Cardiolipin Biosynthesis CL(i-14:0/a-13:0/i-16:0/a-17:0) (SMP0061012, PW061962)

Organism: Homo sapiens
Category: Disease

Steps:
1. NADH + Dihydroxyacetone phosphate + Hydrogen Ion => NAD + Glycerol 3-phosphate; catalyst: Glycerol-3-phosphate dehydrogenase [NAD(+)], cytoplasmic (GPD1)
2. Isotetradecanoyl-CoA + Glycerol 3-phosphate => Coenzyme A + LPA(i-14:0/0:0); catalyst: Glycerol-3-phosphate acyltransferase 1, mitochondrial (GPAM)
3. LPA(i-14:0/0:0) + Anteisotridecanoyl-CoA => Coenzyme A + PA(i-14:0/a-13:0); catalyst: 1-acyl-sn-glycerol-3-phosphate acyltransferase epsilon (AGPAT5)
4. Cytidine triphosphate + PA(i-14:0/a-13:0) => CDP-DG(i-14:0/a-13:0) + Pyrophosphate; catalyst: Phosphatidate cytidylyltransferase 2 (CDS2); EC 2.7.7.41
5. CDP-DG(i-14:0/a-13:0) + Glycerol 3-phosphate => Cytidine monophosphate + PGP(i-14:0/a-13:0); catalyst: CDP-diacylglycerol--glycerol-3-phosphate 3-phosphatidyltransferase, mitochondrial (PGS1); EC 2.7.8.5
6. Water + PGP(i-14:0/a-13:0) => PG(i-14:0/a-13:0) + Phosphate; catalyst: Phosphatidylglycerophosphatase and protein-tyrosine phosphatase 1 (PTPMT1)
7. PG(i-14:0/a-13:0) + CDP-DG(i-16:0/a-17:0) => Cytidine monophosphate + CL(i-14:0/a-13:0/i-16:0/a-17:0); catalyst: Cardiolipin synthase (CRLS1)

Linked pathways:
Glycolysis via Dihydroxyacetone phosphate

Proteins:
Phosphatidate cytidylyltransferase 2 (CDS2, O95674); Cardiolipin synthase (CRLS1, Q9UJA2); CDP-diacylglycerol--glycerol-3-phosphate 3-phosphatidyltransferase, mitochondrial (PGS1, Q32NB8); Glycerol-3-phosphate acyltransferase 1, mitochondrial (GPAM, Q9HCL2); Glycerol-3-phosphate dehydrogenase [NAD(+)], cytoplasmic (GPD1, P21695); Phosphatidylglycerophosphatase and protein-tyrosine phosphatase 1 (PTPMT1, Q8WUK0); 1-acyl-sn-glycerol-3-phosphate acyltransferase epsilon (AGPAT5, Q9NUQ2)

Metabolites:
Anteisotridecanoyl-CoA; CDP-DG(i-14:0/a-13:0); CDP-DG(i-16:0/a-17:0); CL(i-14:0/a-13:0/i-16:0/a-17:0); Coenzyme A; Cytidine monophosphate; Cytidine triphosphate; Dihydroxyacetone phosphate; Glycerol 3-phosphate; Hydrogen Ion; Isotetradecanoyl-CoA; LPA(i-14:0/0:0); NAD; NADH; PA(i-14:0/a-13:0); PG(i-14:0/a-13:0); PGP(i-14:0/a-13:0); Phosphate; Pyrophosphate; Water

Description:
Cardiolipin (CL) is an important component of the inner mitochondrial membrane where it constitutes about 20% of the total lipid composition. It is essential for the optimal function of numerous enzymes that are involved in mitochondrial energy metabolism. (Wikipedia) Cardiolipin biosynthesis occurs mainly in the mitochondria, but there also exists an alternative synthesis route for CDP-diacylglycerol that takes place in the endoplasmic reticulum. This second route may supplement this pathway. All membrane-localized enzymes are coloured dark green in the image. First, dihydroxyacetone phosphate (or glycerone phosphate) from glycolysis is used by the cytosolic enzyme glycerol-3-phosphate dehydrogenase [NAD(+)] to synthesize sn-glycerol 3-phosphate. Second, the mitochondrial outer membrane enzyme glycerol-3-phosphate acyltransferase esterifies an acyl-group to the sn-1 position of sn-glycerol 3-phosphate to form 1-acyl-sn-glycerol 3-phosphate (lysophosphatidic acid or LPA). Third, the enzyme 1-acyl-sn-glycerol-3-phosphate acyltransferase converts LPA into phosphatidic acid (PA or 1,2-diacyl-sn-glycerol 3-phosphate) by esterifying an acyl-group to the sn-2 position of the glycerol backbone. PA is then transferred to the inner mitochondrial membrane to continue cardiolipin synthesis. Fourth, magnesium-dependent phosphatidate cytidylyltransferase catalyzes the conversion of PA into CDP-diacylglycerol. Fifth, CDP-diacylglycerol--glycerol-3-phosphate 3-phosphatidyltransferase synthesizes phosphatidylglycerophosphate (PGP). Sixth, phosphatidylglycerophosphatase and protein-tyrosine phosphatase dephosphorylates PGP to form phosphatidylglycerol (PG). Last, cardiolipin synthase catalyzes the synthesis of cardiolipin by transferring a phosphatidyl group from a second CDP-diacylglycerol to PG. It requires a divalent metal cation cofactor. Newly synthesized cardiolipins undergo remodeling, a process carried out by the enzyme tafazzin. A mutated tafazzin gene disrupts this post-synthetic remodeling and causes Barth syndrome (BTHS), an X-linked human disease (PMID: 16973164). BTHS patients seem to lack acyl specificity and consequently, many potential cardiolipin species can exist (PMID: 16226238).

References:
PMID 16678169, PMID 21173190, PMID 22409430, PMID 18238778, PMID 16460752, PMID 24549054, PMID 7772607, PMID 14702039, PMID 17974005